Pathway: Valine, leucine and isoleucine degradation - Lachnospiraceae bacterium oral taxon 500
KEGG pathway lbw00280
Organism: Lachnospiraceae bacterium oral taxon 500 (Prokaryotes > Bacteria > Clostridia > unclassified Lachnospiraceae)
Genes are placed on KEGG's reference pathway by orthology. The organism may not use every step.
Class: Metabolism > Amino acid metabolism

[Reactions]
Enzyme N6-(dihydrolipoyl)lysine => Enzyme N6-(lipoyl)lysine. Enzyme N6-(dihydrolipoyl)lysine + NAD+ <=> Enzyme N6-(lipoyl)lysine + NADH + H+ (R07618, EC 1.8.1.4). Catalysed by dihydrolipoyl dehydrogenase: lpdA (C3V36_12945).
(S)-3-Hydroxyisobutyrate <=> (S)-Methylmalonate semialdehyde. (S)-3-Hydroxyisobutyrate + NAD+ <=> (S)-Methylmalonate semialdehyde + NADH + H+ (R05066, EC 1.1.1.31). Catalysed by 3-hydroxyisobutyrate dehydrogenase: C3V36_04270.
